Vitamins & Cofactor Biosynthesis in an organism or community that the file does not name
Subsystem of bin26.mdl (vicru93/Community-scale-metabolic-modelling-in-AD), a genome-scale metabolic model of an organism or community that the file does not name. It holds 3 reactions.
The model file names no subsystems; reactions are grouped by the subsystem or pathway that their identifiers have in BiGG, VMH, KEGG or MetaCyc, so a group may be only a fragment of its pathway.

- H2O + 2 NADP + p-hydroxyphenylpyruvate + 4--1-D-Ribitylamino-5-aminouracil => Oxalate + 2 NADPH + NH3 + 2 H+ + 7,8-didemethyl-8-hydroxy-5-deazariboflavin in the cytosol. 7,8-didemethyl-8-hydroxy-5-deazariboflavin synthetase, no gene assigned.
- GTP + L-Lactate => GDP + H+ + 2-phospho-L-lactate in the cytosol. 2-phospho-L-lactate synthase, no gene assigned.
- 2-phospho-L-lactate + GTP => PPi + lactyl-(2)-diphospho-(5')-guanosine in the cytosol. LPPG synthetase, no gene assigned.